Tropane, piperidine and pyridine alkaloid biosynthesis in Prochlorococcus marinus (strain NATL1A)
Subsystem of Path2Models BMID000000141506, a genome-scale metabolic model of Prochlorococcus marinus (strain NATL1A). It holds 3 reactions and 3 genes.
The model assigns no subsystems; reactions are grouped by the KEGG pathway of their KEGG reaction, so a group may be only a fragment of its pathway. Arrows are two-way because the pipeline did not curate directions.

1. L-lysine carboxy-lyase (cadaverine-forming) (MNXR3346_i), EC 4.1.1.18
   H(+) + L-lysinium(1+) <=> CO(2) + cadaverine  (intracellular)
   Genes: NATL1_14971
   KEGG R00462

2. L-Phenylalanine:2-oxoglutarate aminotransferase (MNXR32168_i), EC 2.6.1.1, 2.6.1.24, 2.6.1.42, 2.6.1.5, 2.6.1.57, 2.6.1.58, 2.6.1.60, 2.6.1.7, 2.6.1.9
   2-oxoglutarate + L-phenylalanine <=> keto-phenylpyruvate + L-glutamate  (intracellular)
   Genes: NATL1_02611 or NATL1_07311
   KEGG R00694

3. L-phenylalanine:pyruvate aminotransferase (MNXR8072_i), EC 2.6.1.58
   pyruvate + L-phenylalanine <=> keto-phenylpyruvate + L-alanine zwitterion  (intracellular)
   Genes: NATL1_02611 or NATL1_07311
   KEGG R00692